A KEGG organism pathway
Organism: Arthrobacter sp. EM1 (Prokaryotes > Bacteria > Actinomycetota > Arthrobacter)
The steps and any description are KEGG's general ones. This genome's genes are matched to them by orthology.
Only part of this genome's gene assignments is listed here.

## Reaction sequence 1 (genes listed for only part of it)
1. UDP => dUDP. dUDP + Thioredoxin disulfide + H2O <=> Thioredoxin + UDP (R02018, EC 1.17.4.1). Catalysed by ribonucleoside-diphosphate reductase alpha chain: nrdE (QI450_09385).
2. dUDP <=> dUTP. ATP + dUDP <=> ADP + dUTP (R02331, EC 2.7.4.6). Catalysed by nucleoside-diphosphate kinase: ndk (QI450_09550).
3. dUTP => dUMP. dUTP + H2O <=> dUMP + Diphosphate (R02100, EC 3.6.1.23). Catalysed by dUTP diphosphatase: dut (QI450_05280).
4. dUMP => dTMP. Reaction R02101 or R06613.
5. dTMP => dTDP. ATP + dTMP <=> ADP + dTDP (R02094, EC 2.7.4.9). Catalysed by dTMP kinase: tmk (QI450_01190).
6. dTDP <=> dTTP. ATP + dTDP <=> ADP + dTTP (R02093, EC 2.7.4.6). Catalysed by nucleoside-diphosphate kinase: ndk.

## Reaction sequence 2
1. ADP => dADP. dADP + Thioredoxin disulfide + H2O <=> Thioredoxin + ADP (R02017, EC 1.17.4.1). Catalysed by ribonucleoside-diphosphate reductase alpha chain: nrdE.
2. dADP => dATP. ATP + dADP <=> ADP + dATP (R01137, EC 2.7.4.6). Catalysed by nucleoside-diphosphate kinase: ndk.
3. New starting compound: GDP => dGDP. dGDP + Thioredoxin disulfide + H2O <=> GDP + Thioredoxin (R02019, EC 1.17.4.1). Catalysed by ribonucleoside-diphosphate reductase alpha chain: nrdE.
4. dGDP => dGTP. ATP + dGDP <=> ADP + dGTP (R01857, EC 2.7.4.6). Catalysed by nucleoside-diphosphate kinase: ndk.
5. New starting compound: CDP => dCDP. dCDP + Thioredoxin disulfide + H2O <=> Thioredoxin + CDP (R02024, EC 1.17.4.1). Catalysed by ribonucleoside-diphosphate reductase alpha chain: nrdE.
6. dCDP <=> dCTP. ATP + dCDP <=> ADP + dCTP (R02326, EC 2.7.4.6). Catalysed by nucleoside-diphosphate kinase: ndk.
7. New starting compound: UDP => dUDP. Reaction R02018 (nrdE), as in step 1 of reaction sequence 1.
8. dUDP <=> dUTP. Reaction R02331 (ndk), as in step 2 of reaction sequence 1.

## Reaction sequence 3 (genes listed for only part of it)
1. UMP <=> UDP. ATP + UMP <=> ADP + UDP (R00158, EC 2.7.4.22). Catalysed by uridylate kinase: pyrH (QI450_03930).
2. UDP <=> UTP. ATP + UDP <=> ADP + UTP (R00156, EC 2.7.4.6). Catalysed by nucleoside-diphosphate kinase: ndk.
3. UTP => CTP. Reaction R00571 or R00573.
4. CTP <=> CDP. ATP + CDP <=> ADP + CTP (R00570, EC 2.7.4.6). Catalysed by nucleoside-diphosphate kinase: ndk.

## Further reactions
- L-Glutamine => Carbamoyl phosphate. 2 ATP + L-Glutamine + HCO3- + H2O <=> 2 ADP + Orthophosphate + L-Glutamate + Carbamoyl phosphate (R00575, EC 6.3.5.5). Catalysed by carbamoyl-phosphate synthase large subunit: carB (QI450_08705); carbamoyl-phosphate synthase small subunit: carA (QI450_08710).
- Orotate + 5-Phospho-alpha-D-ribose 1-diphosphate <=> Orotidine 5'-phosphate. Orotidine 5'-phosphate + Diphosphate <=> Orotate + 5-Phospho-alpha-D-ribose 1-diphosphate (R01870, EC 2.4.2.10). Catalysed by orotate phosphoribosyltransferase: pyrE (QI450_00355).
- Orotidine 5'-phosphate => UMP. Orotidine 5'-phosphate <=> UMP + CO2 (R00965, EC 4.1.1.23). Catalysed by orotidine-5'-phosphate decarboxylase: pyrF (QI450_08700).
- Uracil => UMP. UMP + Diphosphate <=> Uracil + 5-Phospho-alpha-D-ribose 1-diphosphate (R00966, EC 2.4.2.9). Catalysed by uracil phosphoribosyltransferase: upp (QI450_00960); pyrimidine operon attenuation protein / uracil phosphoribosyltransferase: pyrR (QI450_08730).
- Uridine => UMP. ATP + Uridine <=> ADP + UMP (R00964, EC 2.7.1.48). Catalysed by uridine kinase: QI450_15610.
- Uridine => UMP. UTP + Uridine <=> UDP + UMP (R00967). Catalysed by uridine kinase: QI450_15610.
- Uridine => UMP. GTP + Uridine <=> GDP + UMP (R00968, EC 2.7.1.48). Catalysed by uridine kinase: QI450_15610.
- Uridine => UMP. ITP + Uridine <=> IDP + UMP (R00970). Catalysed by uridine kinase: QI450_15610.
- Uridine => UMP. dGTP + Uridine <=> dGDP + UMP (R01880). Catalysed by uridine kinase: QI450_15610.
- Uridine => UMP. dTTP + Uridine <=> dTDP + UMP (R02097). Catalysed by uridine kinase: QI450_15610.
- Uridine => UMP. dCTP + Uridine <=> dCDP + UMP (R02327). Catalysed by uridine kinase: QI450_15610.
- Uridine => UMP. dUTP + Uridine <=> dUDP + UMP (R02332). Catalysed by uridine kinase: QI450_15610.
- dUMP => dUDP. ATP + dUMP <=> ADP + dUDP (R02098, EC 2.7.4.9). Catalysed by dTMP kinase: tmk.
- Cytidine => CMP. ATP + Cytidine <=> ADP + CMP (R00513, EC 2.7.1.48). Catalysed by uridine kinase: QI450_15610.
- Cytidine => CMP. UTP + Cytidine <=> UDP + CMP (R00516). Catalysed by uridine kinase: QI450_15610.
- CMP <=> CDP. ATP + CMP <=> ADP + CDP (R00512, EC 2.7.4.25). Catalysed by CMP/dCMP kinase: cmk (QI450_04805).
- Deoxycytidine => dCMP. ATP + Deoxycytidine <=> ADP + dCMP (R01666, EC 2.7.1.74). Catalysed by deoxyadenosine/deoxycytidine kinase: QI450_02355.
- dCMP <=> dCDP. ATP + dCMP <=> ADP + dCDP (R01665, EC 2.7.4.25). Catalysed by CMP/dCMP kinase: cmk.
- 2'-Deoxy-5-hydroxymethylcytidine-5'-diphosphate => 2'-Deoxy-5-hydroxymethylcytidine-5'-triphosphate. 2'-Deoxy-5-hydroxymethylcytidine-5'-diphosphate + ATP <=> 2'-Deoxy-5-hydroxymethylcytidine-5'-triphosphate + ADP (R00139, EC 2.7.4.6). Catalysed by nucleoside-diphosphate kinase: ndk.
- Cytidine => CMP. GTP + Cytidine <=> GDP + CMP (R00517, EC 2.7.1.48). Catalysed by uridine kinase: QI450_15610.
- Cytidine => CMP. dATP + Cytidine <=> dADP + CMP (R01548). Catalysed by uridine kinase: QI450_15610.
- Cytidine => CMP. dGTP + Cytidine <=> dGDP + CMP (R02091). Catalysed by uridine kinase: QI450_15610.
- Cytidine => CMP. dCTP + Cytidine <=> dCDP + CMP (R02371). Catalysed by uridine kinase: QI450_15610.
- Cytidine => CMP. dUTP + Cytidine <=> dUDP + CMP (R02372). Catalysed by uridine kinase: QI450_15610.
- 2',3'-Cyclic UMP => 3'-UMP. 2',3'-Cyclic UMP + H2O <=> 3'-UMP (R03538, EC 3.1.4.16). Catalysed by 2',3'-cyclic-nucleotide 2'-phosphodiesterase / 3'-nucleotidase: QI450_12570.
- 3'-UMP => Uridine. 3'-UMP + H2O <=> Uridine + Orthophosphate (R01877, EC 3.1.3.6). Catalysed by 2',3'-cyclic-nucleotide 2'-phosphodiesterase / 3'-nucleotidase: QI450_12570.
- 2',3'-Cyclic CMP => 3'-CMP. 2',3'-Cyclic CMP + H2O <=> 3'-CMP (R03929, EC 3.1.4.16). Catalysed by 2',3'-cyclic-nucleotide 2'-phosphodiesterase / 3'-nucleotidase: QI450_12570.
- 3'-CMP => Cytidine. 3'-CMP + H2O <=> Cytidine + Orthophosphate (R02370, EC 3.1.3.6). Catalysed by 2',3'-cyclic-nucleotide 2'-phosphodiesterase / 3'-nucleotidase: QI450_12570.

This pathway is Pyrimidine metabolism - Arthrobacter sp. EM1.
KEGG pathway arte00240
Class: Metabolism > Nucleotide metabolism

## Modules complete in this genome
- Pyrimidine deoxyribonucleotide biosynthesis, UDP => dTTP (M00938)
